Path2Models BMID000000142213: Fatty acid degradation
Organism: Natrinema pellirubrum (strain DSM 15624 / JCM 10476 / NCIMB 786)
6 reactions and 14 genes.
The model assigns no subsystems; reactions are grouped by the KEGG pathway of their KEGG reaction, so a group may be only a fragment of its pathway. Arrows are two-way because the pipeline did not curate directions.

1. butanoyl-CoA:acetyl-CoA C-butanoyltransferase (MNXR343_i), EC 2.3.1.155, 2.3.1.16, 2.3.1.9
   CoA + 3-oxohexanoyl-CoA <-> acetyl-CoA(4-) + butanoyl-CoA  (intracellular)
   Genes: NATPE_RS10390 or NATPE_RS11870 or NATPE_RS13400 or NATPE_RS16795

2. Acetyl-CoA:acetyl-CoA C-acetyltransferase (MNXR341_i), EC 2.3.1.16, 2.3.1.9
   CoA + acetoacetyl-CoA(4-) <-> 2 acetyl-CoA(4-)  (intracellular)
   Genes: NATPE_RS10390 or NATPE_RS11870 or NATPE_RS13400 or NATPE_RS16795

3. Glutaryl-CoA:(acceptor) 2,3-oxidoreductase (decarboxylating) (MNXR55598_i), EC 1.3.8.6, 1.3.99.7
   H(+) + CO(2) + crotonoyl-CoA(4-) + FADH2 <-> 2 H(+) + glutaryl-CoA(5-) + FAD  (intracellular)
   Genes: NATPE_RS02540 or NATPE_RS16650

4. Palmitate:CoA ligase (AMP-forming) (MNXR2003_i), EC 6.2.1.12, 6.2.1.3
   diphosphate(3-) + AMP + palmitoyl-CoA <-> palmitate + CoA + ATP  (intracellular)
   Genes: NATPE_RS12285 or NATPE_RS16665 or NATPE_RS17050

5. (S)-3-Hydroxybutanoyl-CoA:NAD+ oxidoreductase (MNXR2899_i), EC 1.1.1.157, 1.1.1.211, 1.1.1.35
   H(+) + NADH(2-) + acetoacetyl-CoA(4-) <-> (S)-3-hydroxybutanoyl-CoA(4-) + NAD(+)  (intracellular)
   Genes: NATPE_RS08995 or NATPE_RS13480 or NATPE_RS16695 or NATPE_RS04485 or NATPE_RS12365

6. (S)-3-Hydroxybutanoyl-CoA hydro-lyase (MNXR1863_i), EC 4.2.1.-, 4.2.1.116, 4.2.1.17, 4.2.1.55
   H2O + crotonoyl-CoA(4-) <-> (S)-3-hydroxybutanoyl-CoA(4-)  (intracellular)
   Genes: NATPE_RS04485 or NATPE_RS12365